One subsystem of Lactobacillus salivarius strain KLA003 (Tjmoutinho/Lactobacillus), a genome-scale metabolic model of Ligilactobacillus salivarius: 13 reactions and 17 genes.
The model file names no subsystems; reactions are grouped by the subsystem or pathway that their identifiers have in BiGG, VMH, KEGG or MetaCyc, so a group may be only a fragment of its pathway.

reaction | equation | compartment | EC | gene rule | PMID
ATP:D-ribose 5-phosphotransferase | ATP + D-Ribose <=> ADP + H+ + ribose-5-phosphate | cytosol | 2.7.1.15 | 1624__SBML_DOTSSBML_DOT__peg_._785 | -
ATP:D-ribose-5-phosphate diphosphotransferase | ATP + ribose-5-phosphate <=> AMP + H+ + PRPP | cytosol | 2.7.6.1 | 1624__SBML_DOTSSBML_DOT__peg_._1290 or 1624__SBML_DOTSSBML_DOT__peg_._507 | -
Sedoheptulose-7-phosphate:D-glyceraldehyde-3-phosphate glycolaldehyde transferase | Glyceraldehyde3-phosphate + Sedoheptulose7-phosphate <=> ribose-5-phosphate + D-Xylulose5-phosphate | cytosol | 2.2.1.1 | 1624__SBML_DOTSSBML_DOT__peg_._1434 | -
D-Ribose 1,5-phosphomutase | Ribose 1-phosphate <=> ribose-5-phosphate | cytosol | 5.4.2.2, 5.4.2.7 | 1624__SBML_DOTSSBML_DOT__peg_._1184 | -
D-Ribulose-5-phosphate 3-epimerase | D-Ribulose5-phosphate <=> D-Xylulose5-phosphate | cytosol | 5.1.3.1 | 1624__SBML_DOTSSBML_DOT__peg_._563 or 1624__SBML_DOTSSBML_DOT__peg_._2148 | -
D-Xylulose 5-phosphate D-glyceraldehyde-3-phosphate-lyase (adding phosphate; acetyl-phosphate-forming) | Phosphate + D-Xylulose5-phosphate => H2O + Glyceraldehyde3-phosphate + Acetylphosphate | cytosol | 4.1.2.22, 4.1.2.9 | 1624__SBML_DOTSSBML_DOT__peg_._1443 or 1624__SBML_DOTSSBML_DOT__peg_._907 | -
sedoheptulose-7-phosphate:D-glyceraldehyde-3-phosphate glyceronetransferase | Glyceraldehyde3-phosphate + Sedoheptulose7-phosphate <=> D-fructose-6-phosphate + D-Erythrose4-phosphate | cytosol | 2.2.1.2 | 1624__SBML_DOTSSBML_DOT__peg_._1045 or 1624__SBML_DOTSSBML_DOT__peg_._1435 or 1624__SBML_DOTSSBML_DOT__peg_._1436 | -
ATP:2-dehydro-3-deoxy-D-gluconate 6-phosphotransferase | ATP + 2-keto-3-deoxygluconate <=> ADP + H+ + 2-Keto-3-deoxy-6-phosphogluconate | cytosol | 2.7.1.178, 2.7.1.45 | 1624__SBML_DOTSSBML_DOT__peg_._718 | -
ATP:(R)-glycerate 2-phosphotransferase | ATP + Glycerate <=> ADP + H+ + 2-Phospho-D-glycerate | cytosol | 2.7.1.-, 2.7.1.165, 2.7.1.31 | 1624__SBML_DOTSSBML_DOT__peg_._1336 | -
Deoxyribokinase | ADP + H+ + deoxyribose-5-phosphate <=> ATP + Thyminose | cytosol | 2.7.1.15 | 1624__SBML_DOTSSBML_DOT__peg_._785 | -
beta-D-Glucose-6-phosphate:NADP+ 1-oxoreductase | NADP + beta-D-Glucose 6-phosphate <=> NADPH + H+ + 6-phospho-D-glucono-1-5-lactone | cytosol | 1.1.1.49 | 1624__SBML_DOTSSBML_DOT__peg_._862 | -
6-Phospho-D-glucono-1,5-lactone lactonohydrolase | H2O + 6-phospho-D-glucono-1-5-lactone => H+ + 6-Phospho-D-gluconate | cytosol | 3.1.1.31 | 1624__SBML_DOTSSBML_DOT__peg_._271 | -
6-Phospho-D-gluconate:NADP+ 2-oxidoreductase (decarboxylating) | NADP + 6-Phospho-D-gluconate => NADPH + CO2 + D-Ribulose5-phosphate | cytosol | 1.1.1.351, 1.1.1.44 | 1624__SBML_DOTSSBML_DOT__peg_._1809 | -

Genes: 1624__SBML_DOTSSBML_DOT__peg_._785, 1624__SBML_DOTSSBML_DOT__peg_._718, 1624__SBML_DOTSSBML_DOT__peg_._563, 1624__SBML_DOTSSBML_DOT__peg_._2148, 1624__SBML_DOTSSBML_DOT__peg_._1336, 1624__SBML_DOTSSBML_DOT__peg_._271, 1624__SBML_DOTSSBML_DOT__peg_._1045, 1624__SBML_DOTSSBML_DOT__peg_._1435, 1624__SBML_DOTSSBML_DOT__peg_._1436, 1624__SBML_DOTSSBML_DOT__peg_._1290, 1624__SBML_DOTSSBML_DOT__peg_._507, 1624__SBML_DOTSSBML_DOT__peg_._1809, 1624__SBML_DOTSSBML_DOT__peg_._1443, 1624__SBML_DOTSSBML_DOT__peg_._907, 1624__SBML_DOTSSBML_DOT__peg_._1434, 1624__SBML_DOTSSBML_DOT__peg_._862, 1624__SBML_DOTSSBML_DOT__peg_._1184

Subsystem: Pentose phosphate pathway